Glycerophospholipid metabolism in Lactobacillus mucosae LM1
Subsystem of AGORA 1.03 Lactobacillus mucosae LM1, a genome-scale metabolic model of Lactobacillus mucosae LM1. It holds 118 reactions and 15 genes.

1. 14-methyl-hexa-decanoyl-ACP[acyl-carrier-protein] transferase
   14-methyl-hexa-decanoyl-ACP + CoA ⇌ acyl carrier protein + fa12coa,Anteiso-C17:0 CoA Anteisoheptadecanoyl-CoA  (cytosol)
   Genes: g.24465.CDS.1672

2. 2-methylbutanoyl-CoA[acyl-carrier-protein] transferase
   2-methylbutanoyl-CoA(4-) + acyl carrier protein ⇌ 2-methylbutanoyl-ACP,2-methylbutyryl-ACP + CoA  (cytosol)
   Genes: g.24465.CDS.1672

3. 12-methyl-tetra-decanoyl-ACP[acyl-carrier-protein] transferase
   12-methyl-tetra-decanoyl-ACP + CoA ⇌ acyl carrier protein + fa4coa,Anteiso-C15:0 CoA Anteisopentadecanoyl-CoA  (cytosol)
   Genes: g.24465.CDS.1672

4. 2-methylpropionyl-CoA[acyl-carrier-protein] transferase
   acyl carrier protein + isobutyryl-CoA(4-) ⇌ 2-methylpropionyl-ACP,isobutyryl-ACP + CoA  (cytosol)
   Genes: g.24465.CDS.1672

5. 14-methyl-pentadecanoyl-ACP[acyl-carrier-protein] transferase
   14-methyl-pentadecanoyl-ACP + CoA ⇌ acyl carrier protein + fa6coa,Iso-C16:0 CoA Isohexadecanoyl-CoA  (cytosol)
   Genes: g.24465.CDS.1672

6. 15-methyl-hexa-decanoyl-ACP[acyl-carrier-protein] transferase
   15-methyl-hexa-decanoyl-ACP + CoA ⇌ acyl carrier protein + fa11coa, Iso-C17:0 CoA Isoheptadecanoyl-CoA  (cytosol)
   Genes: g.24465.CDS.1672

7. 13-methyl-tetra-decanoyl-ACP[acyl-carrier-protein] transferase
   13-methyl-tetra-decanoyl-ACP + CoA ⇌ acyl carrier protein + fa3coa,Iso-C15:0 CoA Isopentadecanoyl-CoA  (cytosol)
   Genes: g.24465.CDS.1672

8. 12-methyl-tridecanoyl-ACP[acyl-carrier-protein] transferase
   12-methyl-tridecanoyl-ACP + CoA ⇌ acyl carrier protein + fa1coa,Iso-C14:0 CoA Isotetradecanoyl-CoA  (cytosol)
   Genes: g.24465.CDS.1672

9. 3-methylbutanoyl-CoA[acyl-carrier-protein] transferase
   acyl carrier protein + Isovaleryl-CoA ⇌ 3-methylbutanoyl-ACP,isovaleryl-ACP + CoA  (cytosol)
   Genes: g.24465.CDS.1672

10. hexadecanoyl-ACP[acyl-carrier-protein] transferase
   CoA + Palmitoyl-ACP (n-C16:0ACP) ⇌ acyl carrier protein + Palmitoyl-CoA (n-C16:0CoA)  (cytosol)
   Genes: g.24465.CDS.1672

11. stearyl-ACP[acyl-carrier-protein] transferase
   CoA + Octadecanoyl-ACP (n-C18:0ACP) ⇌ acyl carrier protein + Stearoyl-CoA (n-C18:0CoA)  (cytosol)
   Genes: g.24465.CDS.1672

12. tetradecanoyl-ACP[acyl-carrier-protein] transferase
   CoA + Myristoyl-ACP (n-C14:0ACP) ⇌ acyl carrier protein + Tetradecanoyl-CoA (n-C14:0CoA)  (cytosol)
   Genes: g.24465.CDS.1672

13. myristoyl-1-acylglycerol-3-phosphate O-acyltransferase
   1-tetradecanoyl-sn-glycerol 3-phosphate + Tetradecanoyl-CoA (n-C14:0CoA) → CoA + 1,2-ditetradecanoyl-sn-glycerol 3-phosphate  (cytosol)
   Genes: g.24465.CDS.288

14. CDP-diacylglycerol synthetase (n-C14:0), EC 2.7.7.41
   CTP + H+ + 1,2-ditetradecanoyl-sn-glycerol 3-phosphate → CDP-1,2-ditetradecanoylglycerol + Diphosphate  (cytosol)
   Genes: g.24465.CDS.904

15. Phosphatidylglycerol synthase (n-C14:0)
   CDP-1,2-ditetradecanoylglycerol + Glycerol 3-phosphate → CMP + H+ + Phosphatidylglycerophosphate (ditetradecanoyl, n-C14:0)  (cytosol)
   Genes: g.24465.CDS.1782

16. phosphatidylglycerol phosphate phosphatase (n-C14:0)
   H2O + Phosphatidylglycerophosphate (ditetradecanoyl, n-C14:0) → Phosphatidylglycerol (ditetradecanoyl, n-C14:0) + phosphate  (cytosol)
   Genes: g.24465.CDS.110

17. myristoyl-cardiolipin synthase
   2 Phosphatidylglycerol (ditetradecanoyl, n-C14:0) ⇌ cardiolipin (tetratetradecanoyl, n-C14:0) + Glycerol  (cytosol)
   Genes: g.24465.CDS.1070

18. palmitoyl-cardiolipin synthase
   2 Phosphatidylglycerol (dihexadecanoyl, n-C16:0) ⇌ cardiolipin (tetrahexadecanoyl, n-C16:0) + Glycerol  (cytosol)
   Genes: g.24465.CDS.1070

19. stearoyl-cardiolipin synthase
   2 Phosphatidylglycerol (dioctadecanoyl, n-C18:0) ⇌ cardiolipin (tetraoctadecanoyl, n-C18:0) + Glycerol  (cytosol)
   Genes: g.24465.CDS.1070

20. anteisopentadecanoyl-cardiolipin synthase
   2 Phosphatidylglycerol (12-methyl-tetradecanoyl, anteiso-C15) ⇌ cardiolipin (12-methyl-tetradecanoyl, anteiso-C15) + Glycerol  (cytosol)
   Genes: g.24465.CDS.1070

21. anteisoheptadecanoyl-cardiolipin synthase
   2 Phosphatidylglycerol (14-methyl-hexadecanoyl, anteiso-C17) ⇌ cardiolipin (14-methyl-hexadecanoyl, anteiso-C17) + Glycerol  (cytosol)
   Genes: g.24465.CDS.1070

22. isotetradecanoyl-cardiolipin synthase
   2 Phosphatidylglycerol (12-methyltridecanoyl, iso-C14) ⇌ cardiolipin (12-methyl-tridecanoyl, iso-C14) + Glycerol  (cytosol)
   Genes: g.24465.CDS.1070

23. isopentadecanoyl-cardiolipin synthase
   2 Phosphatidylglycerol (13-methyltetradecanoyl, iso-C15) ⇌ cardiolipin (13-methyl-tetradecanoyl, iso-C15) + Glycerol  (cytosol)
   Genes: g.24465.CDS.1070

24. isohexadecanoyl-cardiolipin synthase
   2 Phosphatidylglycerol (14-methylpentadecanoyl, iso-C16) ⇌ cardiolipin (14-methyl-pentadecanoyl, iso-C16) + Glycerol  (cytosol)
   Genes: g.24465.CDS.1070

25. isoheptadecanoyl-cardiolipin synthase
   2 Phosphatidylglycerol (15-methyl-hexadecanoyl, iso-C17) ⇌ cardiolipin (15-methyl-hexadecanoyl, iso-C17) + Glycerol  (cytosol)
   Genes: g.24465.CDS.1070

26. Glycerol dehydrogenase, EC 1.1.1.6
   Glycerol + NAD+ → glycerone + H+ + NADH  (cytosol)
   Genes: (g.24465.CDS.34 or g.24465.CDS.793) or (g.24465.CDS.793 or g.24465.CDS.34)

27. Glycerol Kinase, EC 2.7.1.30
   ATP + Glycerol → ADP + Glycerol 3-phosphate + H+  (cytosol)
   Genes: g.24465.CDS.241

28. glycerol-3-phosphate acyltransferase (C12:0), EC 2.3.1.15
   Dodecanoyl-ACP (n-C12:0ACP) + Glycerol 3-phosphate → 1-acyl-sn-glycerol 3-phosphate(2-) + acyl carrier protein  (cytosol)
   Genes: g.24465.CDS.825 and g.24465.CDS.895

29. 1-tetradecanoyl-sn-glycerol 3-phosphate O-acyltransferase (n-C12:0), EC 2.3.1.51
   1-acyl-sn-glycerol 3-phosphate(2-) + Dodecanoyl-ACP (n-C12:0ACP) → acyl carrier protein + 1,2-didodecanoyl-sn-glycerol 3-phosphate  (cytosol)
   Genes: g.24465.CDS.288

30. CDP-diacylglycerol synthetase (n-C12:0), EC 2.7.7.41
   CTP + H+ + 1,2-didodecanoyl-sn-glycerol 3-phosphate → CDP-1,2-didodecanoylglycerol + Diphosphate  (cytosol)
   Genes: g.24465.CDS.904

31. Phosphatidylglycerol synthase (n-C12:0), EC 2.7.8.5
   CDP-1,2-didodecanoylglycerol + Glycerol 3-phosphate → CMP + H+ + Phosphatidylglycerophosphate (didodecanoyl, n-C12:0)  (cytosol)
   Genes: g.24465.CDS.1782

32. phosphatidylglycerol phosphate phosphatase (n-C14:0), EC 3.1.3.27
   H2O + Phosphatidylglycerophosphate (didodecanoyl, n-C12:0) → Phosphatidylglycerol (didodecanoyl, n-C12:0) + phosphate  (cytosol)
   Genes: g.24465.CDS.110

33. Phosphatidylserine syntase (n-C12:0), EC 2.7.8.8
   CDP-1,2-didodecanoylglycerol + L-serine → CMP + H+ + phosphatidylserine (didodecanoyl, n-C12:0)  (cytosol)

34. Phosphatidylserine decarboxylase (n-C12:0), EC 4.1.1.65
   H+ + phosphatidylserine (didodecanoyl, n-C12:0) → CO2 + phosphatidylethanolamine (didodecanoyl, n-C12:0)  (cytosol)

35. glycerol-3-phosphate acyltransferase (C14:0), EC 2.3.1.15
   Glycerol 3-phosphate + Myristoyl-ACP (n-C14:0ACP) → 1-tetradecanoyl-sn-glycerol 3-phosphate + acyl carrier protein  (cytosol)
   Genes: g.24465.CDS.825 and g.24465.CDS.895

36. 1-tetradecanoyl-sn-glycerol 3-phosphate O-acyltransferase (n-C14:0), EC 2.3.1.51
   1-tetradecanoyl-sn-glycerol 3-phosphate + Myristoyl-ACP (n-C14:0ACP) → acyl carrier protein + 1,2-ditetradecanoyl-sn-glycerol 3-phosphate  (cytosol)
   Genes: g.24465.CDS.288

37. glycerol-3-phosphate acyltransferase (C14:1), EC 2.3.1.15
   Glycerol 3-phosphate + cis-tetradec-7-enoyl-[acyl-carrier protein] (n-C14:1) → 1-tetradec-7-enoyl-sn-glycerol 3-phosphate + acyl carrier protein  (cytosol)
   Genes: g.24465.CDS.895 and g.24465.CDS.825

38. 1-tetradec-7-enoyl-sn-glycerol 3-phosphate O-acyltransferase (n-C14:1), EC 2.3.1.51
   1-tetradec-7-enoyl-sn-glycerol 3-phosphate + cis-tetradec-7-enoyl-[acyl-carrier protein] (n-C14:1) → acyl carrier protein + 1,2-ditetradec-7-enoyl-sn-glycerol 3-phosphate  (cytosol)
   Genes: g.24465.CDS.288

39. CDP-diacylglycerol synthetase (n-C14:1), EC 2.7.7.41
   CTP + H+ + 1,2-ditetradec-7-enoyl-sn-glycerol 3-phosphate → CDP-1,2-ditetradec-7-enoylglycerol + Diphosphate  (cytosol)
   Genes: g.24465.CDS.904

40. Phosphatidylglycerol synthase (n-C14:1)
   CDP-1,2-ditetradec-7-enoylglycerol + Glycerol 3-phosphate → CMP + H+ + Phosphatidylglycerophosphate (ditetradec-7-enoyl, n-C14:1)  (cytosol)
   Genes: g.24465.CDS.1782

41. phosphatidylglycerol phosphate phosphatase (n-C14:1)
   H2O + Phosphatidylglycerophosphate (ditetradec-7-enoyl, n-C14:1) → Phosphatidylglycerol (ditetradec-7-enoyl, n-C14:1) + phosphate  (cytosol)
   Genes: g.24465.CDS.110

42. glycerol-3-phosphate acyltransferase (C16:0), EC 2.3.1.15
   Glycerol 3-phosphate + Palmitoyl-ACP (n-C16:0ACP) → 1-hexadecanoyl-sn-glycerol 3-phosphate + acyl carrier protein  (cytosol)
   Genes: g.24465.CDS.825 and g.24465.CDS.895

43. palmitoyl-1-acylglycerol-3-phosphate O-acyltransferase
   1-hexadecanoyl-sn-glycerol 3-phosphate + Palmitoyl-CoA (n-C16:0CoA) → CoA + 1,2-dihexadecanoyl-sn-glycerol 3-phosphate  (cytosol)
   Genes: g.24465.CDS.288

44. CDP-diacylglycerol synthetase (n-C16:0), EC 2.7.7.41
   CTP + H+ + 1,2-dihexadecanoyl-sn-glycerol 3-phosphate → CDP-1,2-dihexadecanoylglycerol + Diphosphate  (cytosol)
   Genes: g.24465.CDS.904

45. Phosphatidylglycerol synthase (n-C16:0), EC 2.7.8.5
   CDP-1,2-dihexadecanoylglycerol + Glycerol 3-phosphate → CMP + H+ + Phosphatidylglycerophosphate (dihexadecanoyl, n-C16:0)  (cytosol)
   Genes: g.24465.CDS.1782

46. phosphatidylglycerol phosphate phosphatase (n-C16:0), EC 3.1.3.27
   H2O + Phosphatidylglycerophosphate (dihexadecanoyl, n-C16:0) → Phosphatidylglycerol (dihexadecanoyl, n-C16:0) + phosphate  (cytosol)
   Genes: g.24465.CDS.110

47. Phosphatidylserine syntase (n-C16:0), EC 2.7.8.8
   CDP-1,2-dihexadecanoylglycerol + L-serine → CMP + H+ + phosphatidylserine (dihexadecanoyl, n-C16:0)  (cytosol)

48. Phosphatidylserine decarboxylase (n-C16:0), EC 4.1.1.65
   H+ + phosphatidylserine (dihexadecanoyl, n-C16:0) → CO2 + phosphatidylethanolamine (dihexadecanoyl, n-C16:0)  (cytosol)

49. 1-hexadecanoyl-sn-glycerol 3-phosphate O-acyltransferase (n-C16:0), EC 2.3.1.51
   1-hexadecanoyl-sn-glycerol 3-phosphate + Palmitoyl-ACP (n-C16:0ACP) → acyl carrier protein + 1,2-dihexadecanoyl-sn-glycerol 3-phosphate  (cytosol)
   Genes: g.24465.CDS.288

50. glycerol-3-phosphate acyltransferase (C16:1), EC 2.3.1.15
   Glycerol 3-phosphate + cis-hexadec-9-enoyl-[acyl-carrier protein] (n-C16:1) → 1-hexadec-9-enoyl-sn-glycerol 3-phosphate + acyl carrier protein  (cytosol)
   Genes: g.24465.CDS.895 and g.24465.CDS.825

51. 1-hexadec-7-enoyl-sn-glycerol 3-phosphate O-acyltransferase (n-C16:1), EC 2.3.1.51
   1-hexadec-9-enoyl-sn-glycerol 3-phosphate + cis-hexadec-9-enoyl-[acyl-carrier protein] (n-C16:1) → acyl carrier protein + 1,2-dihexadec-9-enoyl-sn-glycerol 3-phosphate  (cytosol)
   Genes: g.24465.CDS.288

52. CDP-diacylglycerol synthetase (n-C16:1), EC 2.7.7.41
   CTP + H+ + 1,2-dihexadec-9-enoyl-sn-glycerol 3-phosphate → CDP-1,2-dihexadec-9-enoylglycerol + Diphosphate  (cytosol)
   Genes: g.24465.CDS.904

53. Phosphatidylglycerol synthase (n-C16:1), EC 2.7.8.5
   CDP-1,2-dihexadec-9-enoylglycerol + Glycerol 3-phosphate → CMP + H+ + Phosphatidylglycerophosphate (dihexadec-9-enoyl, n-C16:1)  (cytosol)
   Genes: g.24465.CDS.1782

54. phosphatidylglycerol phosphate phosphatase (n-C16:1), EC 3.1.3.27
   H2O + Phosphatidylglycerophosphate (dihexadec-9-enoyl, n-C16:1) → Phosphatidylglycerol (dihexadec-9-enoyl, n-C16:1) + phosphate  (cytosol)
   Genes: g.24465.CDS.110

55. glycerol-3-phosphate acyltransferase (C18:0), EC 2.3.1.15
   Glycerol 3-phosphate + Octadecanoyl-ACP (n-C18:0ACP) → 1-octadecanoyl-sn-glycerol 3-phosphate + acyl carrier protein  (cytosol)
   Genes: g.24465.CDS.825 and g.24465.CDS.895

56. stearoyl-1-acylglycerol-3-phosphate O-acyltransferase
   1-octadecanoyl-sn-glycerol 3-phosphate + Stearoyl-CoA (n-C18:0CoA) → CoA + 1,2-dioctadecanoyl-sn-glycerol 3-phosphate  (cytosol)
   Genes: g.24465.CDS.288

57. CDP-diacylglycerol synthetase (n-C18:0), EC 2.7.7.41
   CTP + H+ + 1,2-dioctadecanoyl-sn-glycerol 3-phosphate → CDP-1,2-dioctadecanoylglycerol + Diphosphate  (cytosol)
   Genes: g.24465.CDS.904

58. Phosphatidylglycerol synthase (n-C18:0), EC 2.7.8.5
   CDP-1,2-dioctadecanoylglycerol + Glycerol 3-phosphate → CMP + H+ + Phosphatidylglycerophosphate (dioctadecanoyl, n-C18:0)  (cytosol)
   Genes: g.24465.CDS.1782

59. phosphatidylglycerol phosphate phosphatase (n-C18:0), EC 3.1.3.27
   H2O + Phosphatidylglycerophosphate (dioctadecanoyl, n-C18:0) → Phosphatidylglycerol (dioctadecanoyl, n-C18:0) + phosphate  (cytosol)
   Genes: g.24465.CDS.110

60. Phosphatidylserine syntase (n-C18:0), EC 2.7.8.8
   CDP-1,2-dioctadecanoylglycerol + L-serine → CMP + H+ + phosphatidylserine (dioctadecanoyl, n-C18:0)  (cytosol)
   Genes: unknown gene

61. Phosphatidylserine decarboxylase (n-C18:0), EC 4.1.1.65
   H+ + phosphatidylserine (dioctadecanoyl, n-C18:0) → CO2 + phosphatidylethanolamine (dioctadecanoyl, n-C18:0)  (cytosol)
   Genes: unknown gene

62. Phosphatidate phosphatase (n-C18:0)
   H2O + 1,2-dioctadecanoyl-sn-glycerol 3-phosphate → 1,2-Diacyl-sn-glycerol (dioctadecanoyl, n-C18:0) + phosphate  (cytosol)

63. 1-octadecanoyl-sn-glycerol 3-phosphate O-acyltransferase (n-C18:0), EC 2.3.1.51
   1-octadecanoyl-sn-glycerol 3-phosphate + Octadecanoyl-ACP (n-C18:0ACP) → acyl carrier protein + 1,2-dioctadecanoyl-sn-glycerol 3-phosphate  (cytosol)
   Genes: g.24465.CDS.288

64. glycerol-3-phosphate acyltransferase (C18:1), EC 2.3.1.15
   Glycerol 3-phosphate + cis-octadec-11-enoyl-[acyl-carrier protein] (n-C18:1) → 1-octadec-11-enoyl-sn-glycerol 3-phosphate + acyl carrier protein  (cytosol)
   Genes: g.24465.CDS.825 and g.24465.CDS.895

65. 1-octadec-7-enoyl-sn-glycerol 3-phosphate O-acyltransferase (n-C18:1), EC 2.3.1.51
   1-octadec-11-enoyl-sn-glycerol 3-phosphate + cis-octadec-11-enoyl-[acyl-carrier protein] (n-C18:1) → acyl carrier protein + 1,2-dioctadec-11-enoyl-sn-glycerol 3-phosphate  (cytosol)
   Genes: g.24465.CDS.288

66. CDP-diacylglycerol synthetase (n-C18:1), EC 2.7.7.41
   CTP + H+ + 1,2-dioctadec-11-enoyl-sn-glycerol 3-phosphate → CDP-1,2-dioctadec-11-enoylglycerol + Diphosphate  (cytosol)
   Genes: g.24465.CDS.904

67. Phosphatidylglycerol synthase (n-C18:1), EC 2.7.8.5
   CDP-1,2-dioctadec-11-enoylglycerol + Glycerol 3-phosphate → CMP + H+ + Phosphatidylglycerophosphate (dioctadec-11-enoyl, n-C18:1)  (cytosol)
   Genes: g.24465.CDS.1782

68. phosphatidylglycerol phosphate phosphatase (n-C18:1), EC 3.1.3.27
   H2O + Phosphatidylglycerophosphate (dioctadec-11-enoyl, n-C18:1) → Phosphatidylglycerol (dioctadec-11-enoyl, n-C18:1) + phosphate  (cytosol)
   Genes: g.24465.CDS.110

69. Phosphatidylserine syntase (n-C18:1), EC 2.7.8.8
   CDP-1,2-dioctadec-11-enoylglycerol + L-serine → CMP + H+ + phosphatidylserine (dioctadec-11-enoyl, n-C18:1)  (cytosol)

70. Phosphatidylserine decarboxylase (n-C18:1), EC 4.1.1.65
   H+ + phosphatidylserine (dioctadec-11-enoyl, n-C18:1) → CO2 + phosphatidylethanolamine (dioctadec-11-enoyl, n-C18:1)  (cytosol)

71. anteisopentadecanoyl-glycerol-3-phosphate O-acyltransferase
   fa4coa,Anteiso-C15:0 CoA Anteisopentadecanoyl-CoA + Glycerol 3-phosphate + H+ → 1-anteisopentadecanoyl-sn-glycerol 3-phosphate (12-methyl-tetradecanoyl, anteiso-C15) + CoA  (cytosol)
   Genes: g.24465.CDS.825 and g.24465.CDS.895

72. anteisopentadecanoyl-1-acylglycerol-3-phosphate O-acyltransferase
   1-anteisopentadecanoyl-sn-glycerol 3-phosphate (12-methyl-tetradecanoyl, anteiso-C15) + fa4coa,Anteiso-C15:0 CoA Anteisopentadecanoyl-CoA → CoA + H+ + 1,2-dianteisopentadecanoyl-sn-glycerol 3-phosphate (12-methyl-tetradecanoyl, anteiso-C15)  (cytosol)
   Genes: g.24465.CDS.288

73. anteisopentadecanoyl-phosphatidate cytidylyltransferase
   CTP + H+ + 1,2-dianteisopentadecanoyl-sn-glycerol 3-phosphate (12-methyl-tetradecanoyl, anteiso-C15) → CDP-1,2-dianteisopentadecanoylglycerol (12-methyl-tetradecanoyl, anteiso-C15) + Diphosphate  (cytosol)
   Genes: g.24465.CDS.904

74. anteisopentadecanoyl-CDPdiacylglycerolsn-glycerol-3-phosphate 3-phosphatidyltransferase
   CDP-1,2-dianteisopentadecanoylglycerol (12-methyl-tetradecanoyl, anteiso-C15) + Glycerol 3-phosphate → CMP + H+ + Phosphatidylglycerophosphate (12-methyl-tetradecanoyl, anteiso-C15)  (cytosol)
   Genes: g.24465.CDS.1782

75. anteisopentadecanoyl-Phosphatidylglycerophosphate phosphohydrolase
   H2O + Phosphatidylglycerophosphate (12-methyl-tetradecanoyl, anteiso-C15) → Phosphatidylglycerol (12-methyl-tetradecanoyl, anteiso-C15) + phosphate  (cytosol)
   Genes: g.24465.CDS.110

76. anteisoheptadecanoyl-glycerol-3-phosphate O-acyltransferase
   fa12coa,Anteiso-C17:0 CoA Anteisoheptadecanoyl-CoA + Glycerol 3-phosphate → 1-anteisoheptadecanoyl-sn-glycerol 3-phosphate (14-methyl-hexadecanoyl, anteiso-C17) + CoA  (cytosol)
   Genes: g.24465.CDS.825 and g.24465.CDS.895

77. anteisoheptadecanoyl-1-acylglycerol-3-phosphate O-acyltransferase
   1-anteisoheptadecanoyl-sn-glycerol 3-phosphate (14-methyl-hexadecanoyl, anteiso-C17) + fa12coa,Anteiso-C17:0 CoA Anteisoheptadecanoyl-CoA → CoA + 1,2-dianteisoheptadecanoyl-sn-glycerol 3-phosphate (14-methyl-hexadecanoyl, anteiso-C17)  (cytosol)
   Genes: g.24465.CDS.288

78. anteisoheptadecanoyl-phosphatidate cytidylyltransferase
   CTP + H+ + 1,2-dianteisoheptadecanoyl-sn-glycerol 3-phosphate (14-methyl-hexadecanoyl, anteiso-C17) → CDP-1,2-dianteisoheptadecanoylglycerol (14-methyl-hexadecanoyl, anteiso-C17) + Diphosphate  (cytosol)
   Genes: g.24465.CDS.904

79. anteisoheptadecanoyl-CDPdiacylglycerolsn-glycerol-3-phosphate 3-phosphatidyltransferase
   CDP-1,2-dianteisoheptadecanoylglycerol (14-methyl-hexadecanoyl, anteiso-C17) + Glycerol 3-phosphate → CMP + H+ + Phosphatidylglycerophosphate (14-methyl-hexadecanoyl, anteiso-C17)  (cytosol)
   Genes: g.24465.CDS.1782

80. anteisoheptadecanoyl-Phosphatidylglycerophosphate phosphohydrolase
   H2O + Phosphatidylglycerophosphate (14-methyl-hexadecanoyl, anteiso-C17) → Phosphatidylglycerol (14-methyl-hexadecanoyl, anteiso-C17) + phosphate  (cytosol)
   Genes: g.24465.CDS.110

81. anteisoheptadecanoyl-CDPdiacylglycerol-serine O-phosphatidyltransferase
   CDP-1,2-dianteisoheptadecanoylglycerol (14-methyl-hexadecanoyl, anteiso-C17) + L-serine → CMP + H+ + Phosphatidylserine (14-methyl-hexadecanoyl, anteiso-C17)  (cytosol)
   Genes: unknown gene

82. anteisoheptadecanoyl-phosphatidylserine decarboxylase
   H+ + Phosphatidylserine (14-methyl-hexadecanoyl, anteiso-C17) → CO2 + Phosphatidylethanolamine (14-methyl-hexadecanoyl, anteiso-C17)  (cytosol)
   Genes: unknown gene

83. anteisoheptadecanoyl-phosphatidic acid phosphatase
   H2O + 1,2-dianteisoheptadecanoyl-sn-glycerol 3-phosphate (14-methyl-hexadecanoyl, anteiso-C17) → 1,2-Dianteisoheptadecanoyl-sn-glycerol + phosphate  (cytosol)

84. anteisoheptadecanoyl-UDP-glucosyltransferase (monoglucosyl)
   1,2-Dianteisoheptadecanoyl-sn-glycerol + UDPglucose ⇌ H+ + Monoglucosyl-1,2 dianteisoheptadecanoylglycerol + UDP  (cytosol)
   Genes: unknown gene

85. anteisoheptadecanoyl-UDP-glucosyltransferase (diglucosyl)
   Monoglucosyl-1,2 dianteisoheptadecanoylglycerol + UDPglucose ⇌ Diglucosyl-1,2 dianteisoheptadecanoylglycerol + H+ + UDP  (cytosol)
   Genes: unknown gene

86. isotetradecanoyl-glycerol-3-phosphate O-acyltransferase
   Glycerol 3-phosphate + H+ + fa1coa,Iso-C14:0 CoA Isotetradecanoyl-CoA → 1-isotetradecanoyl-sn-glycerol 3-phosphate (12-methyl-tridecanoyl, iso-C14) + CoA  (cytosol)
   Genes: g.24465.CDS.825 and g.24465.CDS.895

87. isotetradecanoyl-1-acylglycerol-3-phosphate O-acyltransferase
   1-isotetradecanoyl-sn-glycerol 3-phosphate (12-methyl-tridecanoyl, iso-C14) + fa1coa,Iso-C14:0 CoA Isotetradecanoyl-CoA → CoA + H+ + 1,2-diisotetradecanoyl-sn-glycerol 3-phosphate (12-methyl-tridecanoyl, iso-C14)  (cytosol)
   Genes: g.24465.CDS.288

88. isotetradecanoyl-phosphatidate cytidylyltransferase
   CTP + H+ + 1,2-diisotetradecanoyl-sn-glycerol 3-phosphate (12-methyl-tridecanoyl, iso-C14) → CDP-1,2-diisotetradecanoylglycerol (12-methyl-tridecanoyl, iso-C14) + Diphosphate  (cytosol)
   Genes: g.24465.CDS.904

89. isotetradecanoyl-CDPdiacylglycerolsn-glycerol-3-phosphate 3-phosphatidyltransferase
   CDP-1,2-diisotetradecanoylglycerol (12-methyl-tridecanoyl, iso-C14) + Glycerol 3-phosphate → CMP + H+ + Phosphatidylglycerophosphate (12-methyltridecanoyl, iso-C14)  (cytosol)
   Genes: g.24465.CDS.1782

90. isotetradecanoyl-Phosphatidylglycerophosphate phosphohydrolase
   H2O + Phosphatidylglycerophosphate (12-methyltridecanoyl, iso-C14) → Phosphatidylglycerol (12-methyltridecanoyl, iso-C14) + phosphate  (cytosol)
   Genes: g.24465.CDS.110

91. isopentadecanoyl-glycerol-3-phosphate O-acyltransferase
   Glycerol 3-phosphate + H+ + fa3coa,Iso-C15:0 CoA Isopentadecanoyl-CoA → 1-isopentadecanoyl-sn-glycerol 3-phosphate (13-methyl-tetradecanoyl, iso-C15) + CoA  (cytosol)
   Genes: g.24465.CDS.895 and g.24465.CDS.825

92. isopentadecanoyl-1-acylglycerol-3-phosphate O-acyltransferase
   1-isopentadecanoyl-sn-glycerol 3-phosphate (13-methyl-tetradecanoyl, iso-C15) + fa3coa,Iso-C15:0 CoA Isopentadecanoyl-CoA → CoA + H+ + 1,2-diisopentadecanoyl-sn-glycerol 3-phosphate (13-methyl-tetradecanoyl, iso-C15)  (cytosol)
   Genes: g.24465.CDS.288

93. isopentadecanoyl-phosphatidate cytidylyltransferase
   CTP + H+ + 1,2-diisopentadecanoyl-sn-glycerol 3-phosphate (13-methyl-tetradecanoyl, iso-C15) → CDP-1,2-diisopentadecanoylglycerol (13-methyl-tetradecanoyl, iso-C15) + Diphosphate  (cytosol)
   Genes: g.24465.CDS.904

94. isopentadecanoyl-CDPdiacylglycerolsn-glycerol-3-phosphate 3-phosphatidyltransferase
   CDP-1,2-diisopentadecanoylglycerol (13-methyl-tetradecanoyl, iso-C15) + Glycerol 3-phosphate → CMP + H+ + Phosphatidylglycerophosphate (13-methyltetradecanoyl, iso-C15)  (cytosol)
   Genes: g.24465.CDS.1782

95. isopentadecanoyl-Phosphatidylglycerophosphate phosphohydrolase
   H2O + Phosphatidylglycerophosphate (13-methyltetradecanoyl, iso-C15) → Phosphatidylglycerol (13-methyltetradecanoyl, iso-C15) + phosphate  (cytosol)
   Genes: g.24465.CDS.110

96. isohexadecanoyl-glycerol-3-phosphate O-acyltransferase
   Glycerol 3-phosphate + H+ + fa6coa,Iso-C16:0 CoA Isohexadecanoyl-CoA → 1-isohexadecanoyl-sn-glycerol 3-phosphate (14-methyl-pentadecanoyl, iso-C16) + CoA  (cytosol)
   Genes: g.24465.CDS.895 and g.24465.CDS.825

97. isohexadecanoyl-1-acylglycerol-3-phosphate O-acyltransferase
   1-isohexadecanoyl-sn-glycerol 3-phosphate (14-methyl-pentadecanoyl, iso-C16) + fa6coa,Iso-C16:0 CoA Isohexadecanoyl-CoA → CoA + H+ + 1,2-diisohexadecanoyl-sn-glycerol 3-phosphate (14-methyl-pentadecanoyl, iso-C16)  (cytosol)
   Genes: g.24465.CDS.288

98. isohexadecanoyl-phosphatidate cytidylyltransferase
   CTP + H+ + 1,2-diisohexadecanoyl-sn-glycerol 3-phosphate (14-methyl-pentadecanoyl, iso-C16) → CDP-1,2-diisohexadecanoylglycerol (14-methyl-pentadecanoyl, iso-C16) + Diphosphate  (cytosol)
   Genes: g.24465.CDS.904

99. isohexadecanoyl-CDPdiacylglycerolsn-glycerol-3-phosphate 3-phosphatidyltransferase
   CDP-1,2-diisohexadecanoylglycerol (14-methyl-pentadecanoyl, iso-C16) + Glycerol 3-phosphate → CMP + H+ + Phosphatidylglycerophosphate (14-methylpentadecanoyl, iso-C16)  (cytosol)
   Genes: g.24465.CDS.1782

100. isohexadecanoyl-Phosphatidylglycerophosphate phosphohydrolase
   H2O + Phosphatidylglycerophosphate (14-methylpentadecanoyl, iso-C16) → Phosphatidylglycerol (14-methylpentadecanoyl, iso-C16) + phosphate  (cytosol)
   Genes: g.24465.CDS.110

101. isoheptadecanoyl-glycerol-3-phosphate O-acyltransferase
   Glycerol 3-phosphate + fa11coa, Iso-C17:0 CoA Isoheptadecanoyl-CoA → 1-isoheptadecanoyl-sn-glycerol 3-phosphate (15-methyl-hexadecanoyl, iso-C17) + CoA  (cytosol)
   Genes: g.24465.CDS.895 and g.24465.CDS.825

102. isoheptadecanoyl-1-acylglycerol-3-phosphate O-acyltransferase
   1-isoheptadecanoyl-sn-glycerol 3-phosphate (15-methyl-hexadecanoyl, iso-C17) + fa11coa, Iso-C17:0 CoA Isoheptadecanoyl-CoA → CoA + 1,2-diisoheptadecanoyl-sn-glycerol 3-phosphate (15-methyl-hexadecanoyl, iso-C17)  (cytosol)
   Genes: g.24465.CDS.288

103. isoheptadecanoyl-phosphatidate cytidylyltransferase
   CTP + H+ + 1,2-diisoheptadecanoyl-sn-glycerol 3-phosphate (15-methyl-hexadecanoyl, iso-C17) → CDP-1,2-diisoheptadecanoylglycerol (15-methyl-hexadecanoyl, iso-C17) + Diphosphate  (cytosol)
   Genes: g.24465.CDS.904

104. isoheptadecanoyl-CDPdiacylglycerolsn-glycerol-3-phosphate 3-phosphatidyltransferase
   CDP-1,2-diisoheptadecanoylglycerol (15-methyl-hexadecanoyl, iso-C17) + Glycerol 3-phosphate → CMP + H+ + Phosphatidylglycerophosphate (15-methyl-hexadecanoyl, iso-C17)  (cytosol)
   Genes: g.24465.CDS.1782

105. isoheptadecanoyl-Phosphatidylglycerophosphate phosphohydrolase
   H2O + Phosphatidylglycerophosphate (15-methyl-hexadecanoyl, iso-C17) → Phosphatidylglycerol (15-methyl-hexadecanoyl, iso-C17) + phosphate  (cytosol)
   Genes: g.24465.CDS.110

106. isoheptadecanoyl-CDPdiacylglycerol-serine O-phosphatidyltransferase
   CDP-1,2-diisoheptadecanoylglycerol (15-methyl-hexadecanoyl, iso-C17) + L-serine → CMP + H+ + Phosphatidylserine (15-methyl-hexadecanoyl, iso-C17)  (cytosol)
   Genes: unknown gene

107. isoheptadecanoyl-phosphatidylserine decarboxylase
   H+ + Phosphatidylserine (15-methyl-hexadecanoyl, iso-C17) → CO2 + Phosphatidylethanolamine (15-methyl-hexadecanoyl, iso-C17)  (cytosol)
   Genes: unknown gene

108. isoheptadecanoyl-phosphatidic acid phosphatase
   H2O + 1,2-diisoheptadecanoyl-sn-glycerol 3-phosphate (15-methyl-hexadecanoyl, iso-C17) → 1,2-Diisoheptadecanoyl-sn-glycerol + phosphate  (cytosol)

109. glycerol-3-phosphate cytidylyltransferase, EC 2.7.7.39
   CTP + Glycerol 3-phosphate + H+ → CDPglycerol + Diphosphate  (cytosol)
   Genes: unknown gene

110. Glycerol-3-Phosphate Dehydrogenase (NAD), EC 1.1.1.8, 1.1.1.94
   Glycerol 3-phosphate + NAD+ ⇌ Dihydroxyacetone phosphate + H+ + NADH  (cytosol)
   Genes: g.24465.CDS.1437 or g.24465.CDS.1437

111. glycerol-3-phosphate dehydrogenase (NADP), EC 1.1.1.94
   Glycerol 3-phosphate + NADP+ ⇌ Dihydroxyacetone phosphate + H+ + NADPH  (cytosol)
   Genes: g.24465.CDS.1437 or g.24465.CDS.1437

112. Phosphatidylserine syntase (n-C14:0)
   CDP-1,2-ditetradecanoylglycerol + L-serine → CMP + H+ + phosphatidylserine (ditetradecanoyl, n-C14:0)  (cytosol)

113. Phosphatidylserine decarboxylase (n-C14:0)
   H+ + phosphatidylserine (ditetradecanoyl, n-C14:0) → CO2 + phosphatidylethanolamine (ditetradecanoyl, n-C14:0)  (cytosol)

114. Glycerophosphodiester Phosphodiesterase (Glycerophosphocholine), EC 3.1.4.2, 3.1.4.46
   sn-Glycero-3-phosphocholine + H2O → Choline + Glycerol 3-phosphate + H+  (cytosol)
   Genes: g.24465.CDS.1667

115. Choline Kinase, EC 2.7.1.32
   ATP + Choline → ADP + choline phosphate(1-) + H+  (cytosol)
   Genes: g.24465.CDS.880

116. Glycerophosphodiester phosphodiesterase (Glycerophosphoethanolamine), EC 3.1.4.2, 3.1.4.46
   sn-Glycero-3-phosphoethanolamine + H2O → Ethanolamine + Glycerol 3-phosphate + H+  (cytosol)
   Genes: g.24465.CDS.1667

117. Glycerophosphodiester phosphodiesterase (Glycerophosphoglycerol), EC 3.1.4.46
   Glycerophosphoglycerol + H2O → Glycerol 3-phosphate + Glycerol + H+  (cytosol)
   Genes: g.24465.CDS.1667

118. Phosphoethanolamine Cytidyltransferase, EC 2.7.7.14
   CTP + O-phosphonatoethanaminium(1-) + H+ → CDP-ethanolamine(1-) + Diphosphate  (cytosol)
   Genes: g.24465.CDS.442